Inositol phosphate metabolism in Mannheimia succiniciproducens (strain MBEL55E)
Subsystem of Path2Models BMID000000141499, a genome-scale metabolic model of Mannheimia succiniciproducens (strain MBEL55E). It holds 4 reactions and 4 genes.
The model assigns no subsystems; reactions are grouped by the KEGG pathway of their KEGG reaction, so a group may be only a fragment of its pathway. Arrows are two-way because the pipeline did not curate directions.

reaction | equation | compartment | EC | gene rule | PMID
D-glyceraldehyde-3-phosphate aldose-ketose-isomerase | glycerone phosphate <=> D-glyceraldehyde 3-phosphate | intracellular | 5.3.1.1 | MS0324 or MS0379 or MetaCyc_GHGM_330_MONOMER | -
1D-myo-Inositol 3-phosphate phosphohydrolase | H2O + 1D-myo-inositol 3-phosphate(2-) <=> myo-inositol + phosphate | intracellular | 3.1.3.25 | MS1729 | -
1D-myo-Inositol 4-phosphate phosphohydrolase | H2O + 1D-myo-inositol 4-phosphate(2-) <=> myo-inositol + phosphate | intracellular | 3.1.3.25 | MS1729 | -
1D-myo-Inositol 1-phosphate phosphohydrolase | H2O + 1D-myo-inositol 1-phosphate(2-) <=> myo-inositol + phosphate | intracellular | 3.1.3.25 | MS1729 | -